KBase model GCF_000019405.1: Terpenoid backbone biosynthesis
Organism: Histophilus somni 2336
12 reactions and 8 genes.
The model file names no subsystems; reactions are grouped by the subsystem or pathway that their identifiers have in BiGG, VMH, KEGG or MetaCyc, so a group may be only a fragment of its pathway.

1. dimethyallyl diphosphate:NADP+ oxidoreductase (rxn04996_c0), EC 1.17.1.2
   NADPH + H+ + 1-Hydroxy-2-methyl-2-butenyl 4-diphosphate -> H2O + NADP + DMAPP  (cytosol)
   Genes: ispH [HSM_RS00250]
   KEGG R07219

2. Dimethylallyl-diphosphate:isopentenyl-diphosphate (rxn01213_c0), EC 2.5.1.1
   Isopentenyldiphosphate + DMAPP -> PPi + H+ + Geranyldiphosphate  (cytosol)
   Genes: ispB [HSM_RS00585] and ispA [HSM_RS07115]
   KEGG R01658

3. Geranyl-diphosphate:isopentenyl-diphosphate geranyltrans-transferase (rxn01466_c0), EC 2.5.1.10
   Isopentenyldiphosphate + Geranyldiphosphate -> PPi + H+ + Farnesyldiphosphate  (cytosol)
   Genes: ispA [HSM_RS07115] and ispB [HSM_RS00585]
   KEGG R02003

4. trans,trans-Farnesyl-diphosphate:isopentenyl-diphosphate farnesyltranstransferase (rxn01486_c0), EC 2.5.1.29
   Isopentenyldiphosphate + Farnesyldiphosphate -> PPi + H+ + Geranylgeranyl diphosphate  (cytosol)
   Genes: ispB [HSM_RS00585]
   KEGG R02061

5. Undecaprenyl diphosphate synthase (rxn09345_c0), EC 2.5.1.31
   8 Isopentenyldiphosphate + Farnesyldiphosphate <-> 8 PPi + 8 H+ + Bactoprenyl diphosphate  (cytosol)
   Genes: uppS [HSM_RS07510]

6. 1-Deoxy-D-xylulose-5-phosphate isomeroreductase (rxn03958_c0), EC 1.1.1.267
   NADP + 2-C-methyl-D-erythritol4-phosphate <-> NADPH + H+ + 1-deoxy-D-xylulose5-phosphate  (cytosol)
   Genes: ispC [HSM_RS07520]
   KEGG R05688

7. 1-hydroxy-2-methyl-2-(E)-butenyl 4-diphosphate reductase (dmpp) (rxn08352_c0), EC 1.17.1.2
   NADH + H+ + 1-Hydroxy-2-methyl-2-butenyl 4-diphosphate -> H2O + NAD + DMAPP  (cytosol)
   Genes: ispH [HSM_RS00250]
   KEGG R08210

8. isopentenyl-diphosphate:NAD+ oxidoreductase (rxn08756_c0), EC 1.17.1.2
   NADH + H+ + 1-Hydroxy-2-methyl-2-butenyl 4-diphosphate -> H2O + NAD + Isopentenyldiphosphate  (cytosol)
   Genes: ispH [HSM_RS00250]
   KEGG R08209

9. CTP: 2-C-Methyl-D-erythritol 4-phosphate cytidylyltransferase (rxn03907_c0), EC 2.7.7.60
   CTP + 2-C-methyl-D-erythritol4-phosphate <-> PPi + 4--cytidine5-diphospho-2-C-methyl-D-erythritol  (cytosol)
   Genes: ispD [HSM_RS02560]
   KEGG R05633

10. ATP:4-(Cytidine 5'-diphospho)-2-C-methyl-D-erythritol 2-phosphotransferase (rxn03908_c0), EC 2.7.1.148
   ATP + 4--cytidine5-diphospho-2-C-methyl-D-erythritol <-> ADP + H+ + 2-phospho-4--cytidine5-diphospho-2-C-methyl-D-erythritol  (cytosol)
   Genes: ispE [HSM_RS07580]
   KEGG R05634

11. 2-Phospho-4-(cytidine 5'-diphospho)-2-C-methyl-D-erythritol CMP-lyase (cyclizing) (rxn03910_c0), EC 4.6.1.12
   2-phospho-4--cytidine5-diphospho-2-C-methyl-D-erythritol <-> CMP + 2-C-methyl-D-erythritol2-4-cyclodiphosphate  (cytosol)
   Genes: ispF [HSM_RS02550]
   KEGG R05637

12. isopentenyl-diphosphate:NAD(P)+ oxidoreductase (rxn04113_c0), EC 1.17.1.2
   NADPH + H+ + 1-Hydroxy-2-methyl-2-butenyl 4-diphosphate -> H2O + NADP + Isopentenyldiphosphate  (cytosol)
   Genes: ispH [HSM_RS00250]
   KEGG R05884